AGORA2 Salmonella enterica subsp enterica serovar Agona str 46 E 09: Nucleotide interconversion
Organism: Salmonella enterica subsp enterica serovar Agona str 46 E 09
84 reactions and 68 genes.

- 2,3-cyclic UMP(1-) + H2O -> 3-UMP(2-) + H+ in the cytosol. 2,3-Cyclic UMP 3-nucleotidohydrolase (EC 3.1.4.16), encoded by WP_000589380.1 or SA46_RS18320.
- 2,3-Cyclic CMP + H2O -> 3-cmp + H+ in the cytosol. 2,3-Cyclic CMP 3-nucleotidohydrolase (EC 3.1.4.16), encoded by SA46_RS18320 or WP_000589380.1.
- 2,3-Cyclic AMP + H2O -> 3-AMP(2-) + H+ in the cytosol. 2,3-Cyclic AMP 3-nucleotidohydrolase (EC 3.1.4.16), encoded by WP_000589380.1 or SA46_RS18320.
- 2,3-Cyclic GMP + H2O -> 3-GMP + H+ in the cytosol. 2,3-Cyclic GMP 3-nucleotidohydrolase (EC 3.1.4.16), encoded by WP_000589380.1 or SA46_RS18320.
- AMP + ATP <-> 2 ADP in the cytosol. Adenylate Kinase (EC 2.7.4.3), encoded by 1265623.3.1288_17.peg.
- AMP + triphosphate(5-) <-> ADP + Diphosphate in the cytosol. adenylate kinase (Inorganic triphosphate) (EC 2.7.4.3), encoded by SA46_RS12775 or WP_001220237.1.
- AMP + GTP <-> ADP + GDP in the cytosol. Adentylate Kinase (GTP) (EC 2.7.4.10, 2.7.4.4), encoded by 1265623.3.1288_17.peg.
- ATP -> 3,5-cyclic AMP(1-) + Diphosphate in the cytosol. Adenylate Cyclase (EC 4.6.1.1), encoded by (WP_000281716.1 or SA46_RS24655 or SA46_RS22150) or (SA46_RS24655 or SA46_RS22150 or WP_000281716.1).
- 3,5-cyclic AMP(1-) + H2O -> AMP + H+ in the cytosol. 3, 5-Cyclic-Nucleotide Phosphodiesterase (EC 3.1.4.17, 3.1.4.53), encoded by SA46_RS21265.
- ADPribose + H2O -> AMP + 2 H+ + alpha-D-Ribose 5-phosphate in the cytosol. ADPribose Diphosphatase (EC 3.6.1.13), encoded by SA46_RS21255.
- AMP + H2O -> Adenine + alpha-D-Ribose 5-phosphate in the cytosol. AMP nucleosidase (EC 3.2.2.4), encoded by WP_000428200.1 or SA46_RS16780.
- Adenosine + phosphate <-> Adenine + alpha-D-Ribose 1-phosphate in the cytosol. Purine-Nucleoside Phosphorylase (Adenosine) (EC 2.4.2.1), encoded by SA46_RS11220 or SA46_RS24600 or (WP_001119748.1 or WP_000224864.1).
- phosphate + xanthosine <-> alpha-D-Ribose 1-phosphate + Xanthine in the cytosol. Purine-Nucleoside Phosphorylase (Xanthosine) (EC 2.4.2.-, 2.4.2.1), encoded by SA46_RS11220 or SA46_RS24600 or (WP_001119748.1 or WP_000224864.1).
- P(1),P(4)-bis(5-adenosyl) tetraphosphate(4-) + H2O -> 2 ADP + 2 H+ in the cytosol. Ap4A hydrolase (EC 3.6.1.41), encoded by SA46_RS07950.
- H2O + adenosine 3,5-bismonophosphate(4-) -> AMP + phosphate in the cytosol. 3, 5-Bisphosphate Nucleotidase (EC 3.1.3.7, 3.1.3.97), encoded by SA46_RS18325 or WP_001241923.1.
- 3,5-Cyclic nucleotide + H2O <-> Nucleoside 5-phosphate in the cytosol. 3,5-Cyclic-nucleotide 5-nucleotidohydrolase, encoded by SA46_RS21265.
- ATP + Cytidine -> ADP + CMP + H+ in the cytosol. ATPcytidine 5-Phosphotransferase (EC 2.7.1.213, 2.7.1.48), encoded by SA46_RS20660 or WP_000132082.1 or (WP_000806795.1 or SA46_RS17825).
- Cytidine + GTP -> CMP + GDP + H+ in the cytosol. cytidine kinase (GTP) (EC 2.7.1.213, 2.7.1.48), encoded by SA46_RS20660 or WP_000132082.1 or (WP_000806795.1 or SA46_RS17825).
- ATP + CMP <-> ADP + CDP in the cytosol. Cytidylate Kinase (CMP) (EC 2.7.4.14, 2.7.4.25), encoded by SA46_RS14915 or WP_000125007.1.
- AMP + CTP <-> ADP + CDP in the cytosol. adenylate kinase (CTP), encoded by 1265623.3.1288_17.peg.
- ATP + CDP <-> ADP + CTP in the cytosol. Nucleoside-Diphosphate Kinase (ATP:CDP) (EC 2.7.4.6), encoded by SA46_RS27710 or WP_000963846.1.
- CTP + H2O + H+ -> Ammonium + UTP in the cytosol. dCTP deaminase (EC 3.5.4.13), encoded by WP_001234783.1 or SA46_RS20665.
- ATP + Ammonium + UTP -> ADP + CTP + 2 H+ + phosphate in the cytosol. CTP Synthase (NH3) (EC 6.3.4.2), encoded by SA46_RS17670 or (SA46_RS09360 or WP_000207646.1).
- CTP + Reduced thioredoxin -> dCTP + H2O + Oxidized thioredoxin in the cytosol. ribonucleoside-triphosphate reductase (CTP) (EC 1.17.4.2), encoded by SA46_RS18560.
- AMP + dCTP <-> ADP + dCDP in the cytosol. adenylate kinase (dCTP), encoded by 1265623.3.1288_17.peg.
- ATP + dCMP <-> ADP + dCDP in the cytosol. Cytidylate Kinase (dCMP) (EC 2.7.4.13, 2.7.4.14, 2.7.4.25), encoded by WP_000125007.1 or SA46_RS14915.
- ATP + dCDP <-> ADP + dCTP in the cytosol. Nucleoside-Diphosphate Kinase (ATP:dCDP) (EC 2.7.4.6), encoded by SA46_RS27710 or WP_000963846.1.
- dCTP + H2O + H+ -> dUTP + Ammonium in the cytosol. dCTP deaminase (EC 3.5.4.13), encoded by SA46_RS20665 or WP_001234783.1.
- AMP + dUTP <-> ADP + dUDP in the cytosol. adenylate kinase (dUTP), encoded by 1265623.3.1288_17.peg.
- ATP + dUDP <-> ADP + dUTP in the cytosol. Nucleoside-Diphosphate Kinase (ATP:dUDP) (EC 2.7.4.6), encoded by SA46_RS27710 or WP_000963846.1.
- ATP + dUMP <-> ADP + dUDP in the cytosol. ATP:dUMP Phosphotransferase (EC 3.2.1.18), encoded by WP_000046966.1 or SA46_RS27150.
- Cytidine + UTP -> CMP + H+ + UDP in the cytosol. UTPcytidine 5-phosphotransferase (EC 2.7.1.48), encoded by SA46_RS20660 or WP_000132082.1 or (WP_000806795.1 or SA46_RS17825).
- ATP + UDP <-> ADP + UTP in the cytosol. Nucleoside-Diphosphate Kinase (ATP:UDP) (EC 2.7.4.6), encoded by 1265623.3.4566_16.peg.
- Reduced thioredoxin + UTP -> dUTP + H2O + Oxidized thioredoxin in the cytosol. ribonucleoside-triphosphate reductase (UTP) (EC 1.17.4.2), encoded by SA46_RS18560.
- AMP + UTP <-> ADP + UDP in the cytosol. Uridine triphosphate:AMP phosphotransferase (EC 2.7.4.10), encoded by 1265623.3.1288_17.peg.
- CDP + Reduced thioredoxin -> dCDP + H2O + Oxidized thioredoxin in the cytosol. Ribonucleoside-Diphosphate Reductase (CDP) (EC 1.17.4.1), encoded by SA46_RS14770 or (SA46_RS08615 and SA46_RS08605 and SA46_RS08610) or SA46_RS14775.
- ATP + dGMP <-> ADP + dGDP in the cytosol. Deoxyguanylate Kinase (dGMP:ATP) (EC 2.7.4.12, 2.7.4.13, 2.7.4.8), encoded by (WP_000046966.1 or SA46_RS27150) or (WP_000046966.1 or SA46_RS27150).
- AMP + dGTP <-> ADP + dGDP in the cytosol. adenylate kinase (dGTP), encoded by 1265623.3.1288_17.peg.
- ATP + dGDP <-> ADP + dGTP in the cytosol. Nucleoside-Diphosphate Kinase (ATP:dGDP) (EC 2.7.4.6), encoded by SA46_RS27710 or WP_000963846.1.
- ATP + Deoxyuridine -> ADP + dUMP + H+ in the cytosol. Deoxyuridine Kinase (ATP:Deoxyuridine) (EC 2.7.1.145, 2.7.1.21), encoded by (SA46_RS12825 or WP_000068097.1) or WP_001173663.1.
- dUMP + 5,10-Methylenetetrahydrofolate -> 7,8-Dihydrofolate + dTMP in the cytosol. Thymidylate Synthase (EC 2.1.1.45), encoded by 1265623.3.12_20.peg.
- ATP + dTMP -> ADP + dTDP in the cytosol. DTMP Kinase (EC 2.7.4.12, 2.7.4.13, 2.7.4.9), encoded by SA46_RS15935 or WP_000535396.1.
- AMP + dTTP <-> ADP + dTDP in the cytosol. adenylate kinase (dTTP), encoded by 1265623.3.1288_17.peg.
- ATP + dTDP <-> ADP + dTTP in the cytosol. Nucleoside-Diphosphate Kinase (ATP:dTDP) (EC 2.7.4.6), encoded by SA46_RS27710 or WP_000963846.1.
- Deoxyuridine + phosphate <-> 2-Deoxy-D-ribose 1-phosphate + uracil in the cytosol. Deoxyuridine Phosphorylase (EC 2.4.2.1, 2.4.2.2, 2.4.2.3, 2.4.2.4), encoded by SA46_RS11220 or (WP_001119748.1 or WP_000224864.1).
- Guanosine 3-diphosphate 5-triphosphate + H2O -> H+ + phosphate + Guanosine 3,5-bis(diphosphate) in the cytosol. guanosine-5-triphosphate,3-diphosphate diphosphatase (EC 3.6.1.40), encoded by WP_001089447.1 or SA46_RS22045.
- H2O + Guanosine 3,5-bis(diphosphate) -> GDP + Diphosphate in the cytosol. guanosine-3,5-bis(diphosphate) 3-diphosphatase (EC 3.1.7.2), encoded by SA46_RS17725 or SA46_RS27140.
- H2O + Inosine -> Hypoxanthine + D-ribose in the cytosol. Inosine hydrolase (EC 3.2.2.8), encoded by SA46_RS10830.
- ATP + GDP <-> ADP + GTP in the cytosol. Nucleoside-Diphosphate Kinase (ATP:GDP) (EC 2.7.4.6), encoded by SA46_RS27710 or WP_000963846.1.
- ATP + dIDP <-> ADP + dITP(4-) in the cytosol. Nucleoside-Diphosphate Kinase (ATP:DIDP) (EC 2.7.4.6), encoded by WP_000963846.1.
- ATP + Nucleoside phosphate <-> ADP + Nucleoside diphosphate in the cytosol. ATP:nucleoside-phosphate phosphotransferase, encoded by WP_000046966.1 or SA46_RS27150.
- dAMP(2-) + H2O -> 2-deoxyadenosine + phosphate in the cytosol. 5-Nucleotidase (dAMP) (EC 3.1.3.5, 3.1.3.89), encoded by SA46_RS10915 or SA46_RS12745 or SA46_RS19650.
- 2-deoxyadenosine + H2O + H+ -> Deoxyinosine + Ammonium in the cytosol. Deoxyadenosine Deaminase (EC 3.5.4.4), encoded by WP_000565565.1 or SA46_RS19275.
- AMP + H2O -> Adenosine + phosphate in the cytosol. 5-Nucleotidase (AMP) (EC 3.1.3.5), encoded by SA46_RS12745 or SA46_RS10915 or SA46_RS19650.
- Adenosine + ATP -> ADP + AMP + H+ in the cytosol. Adenosine Kinase (EC 2.7.1.20, 2.7.1.74), encoded by WP_001270913.1 or SA46_RS19940.
- dGMP + H2O -> Deoxyguanosine + phosphate in the cytosol. 5-Nucleotidase (dGMP) (EC 3.1.3.5, 3.1.3.89), encoded by SA46_RS19650 or SA46_RS12745 or SA46_RS10915.
- 3,5-cyclic GMP(1-) + H2O -> GMP + H+ in the cytosol. 3, 5-Cyclic-Nucleotide Phosphodiesterase (EC 3.1.4.17, 3.1.4.35), encoded by SA46_RS21265.
- ATP + GMP <-> ADP + GDP in the cytosol. Guanylate Kinase (GMP:ATP) (EC 2.7.4.8), encoded by (WP_000046966.1 or SA46_RS27150) or (WP_000046966.1 or SA46_RS27150).
- dATP + GMP <-> dADP + GDP in the cytosol. guanylate kinase (GMPdATP) (EC 2.7.4.8), encoded by WP_000046966.1 or SA46_RS27150.
- AMP + dATP <-> ADP + dADP in the cytosol. adenylate kinase (dATP), encoded by 1265623.3.1288_17.peg.
- ATP + dADP <-> ADP + dATP in the cytosol. Nucleoside-Diphosphate Kinase (ATP:dADP) (EC 2.7.4.6), encoded by SA46_RS27710 or WP_000963846.1.
- ATP + dAMP(2-) <-> ADP + dADP in the cytosol. ATP:AMP Phosphotransferase Ec:2.7.4.11, encoded by SA46_RS12775 or WP_001220237.1.
- GMP + 2 H+ + NADPH -> IMP + NADP+ + Ammonium in the cytosol. GMP Reductase (EC 1.7.1.7), encoded by 1265623.3.2879.peg.
- L-aspartate + GTP + IMP -> N6-(1,2-Dicarboxyethyl)-AMP + GDP + 2 H+ + phosphate in the cytosol. Adenylosuccinate Synthase (EC 6.3.4.4), encoded by 1265623.3.2484.peg.
- H2O + IMP + NAD+ -> H+ + NADH + Xanthosine 5-phosphate in the cytosol. IMP Dehydrogenase (EC 1.1.1.205), encoded by 1265623.3.2633_19.peg.
- ATP + L-glutamine + H2O + Xanthosine 5-phosphate -> AMP + L-glutamate + GMP + 2 H+ + Diphosphate in the cytosol. GMP Synthase (EC 6.3.5.2), encoded by 1265623.3.2632_17.peg.
- GMP + H2O -> Guanosine + phosphate in the cytosol. 5-Nucleotidase (GMP) (EC 3.1.3.5), encoded by SA46_RS10915 or SA46_RS12745 or SA46_RS19650.
- Guanosine + H2O -> Guanine + D-ribose in the cytosol. Guanosine ribohydrolase (EC 3.2.2.1), encoded by SA46_RS10830.
- ATP + Guanosine -> ADP + GMP + H+ in the cytosol. guanosine kinase (EC 2.7.1.73), encoded by SA46_RS12760.
- Guanosine + H2O + H+ <-> Ammonium + xanthosine in the cytosol. Guanosine Aminohydrolase (EC 3.5.4.15), encoded by SA46_RS16395.
- H2O + xanthosine -> D-ribose + Xanthine in the cytosol. Xanthosine hydrolase (EC 3.2.2.8), encoded by SA46_RS10830.
- H2O + Xanthosine 5-phosphate -> phosphate + xanthosine in the cytosol. 5-Nucleotidase (XMP) (EC 3.1.3.5), encoded by SA46_RS12745 or SA46_RS10915 or SA46_RS19650.
- ADP + Reduced thioredoxin -> dADP + H2O + Oxidized thioredoxin in the cytosol. Ribonucleoside-Diphosphate Reductase (ADP) (EC 1.17.4.1), encoded by SA46_RS14770 or (SA46_RS08610 and SA46_RS08615 and SA46_RS08605) or SA46_RS14775.
- GDP + Reduced thioredoxin -> dGDP + H2O + Oxidized thioredoxin in the cytosol. Ribonucleoside-Diphosphate Reductase (GDP) (EC 1.17.4.1), encoded by SA46_RS14770 or (SA46_RS08605 and SA46_RS08615 and SA46_RS08610) or SA46_RS14775.
- Reduced thioredoxin + UDP -> dUDP + H2O + Oxidized thioredoxin in the cytosol. Ribonucleoside-Diphosphate Reductase (UDP) (EC 1.17.4.1), encoded by SA46_RS14770 or (SA46_RS08610 and SA46_RS08605 and SA46_RS08615) or SA46_RS14775.
- ATP + Reduced thioredoxin -> dATP + H2O + Oxidized thioredoxin in the cytosol. ribonucleoside-triphosphate reductase (ATP) (EC 1.17.4.2), encoded by SA46_RS18560.
- GTP + Reduced thioredoxin -> dGTP + H2O + Oxidized thioredoxin in the cytosol. ribonucleoside-triphosphate reductase (GTP) (EC 1.17.4.2), encoded by SA46_RS18560.
- ATP + H+ + sulfate -> 5-adenylyl sulfate(2-) + Diphosphate in the cytosol. Sulfate Adenylyltransferase (EC 2.7.7.4), encoded by 1265623.3.2349_9.peg or 1265623.3.2350_10.peg.
- 5-adenylyl sulfate(2-) + ATP -> ADP + H+ + Phosphoadenosine phosphosulfate in the cytosol. Adenylyl-Sulfate Kinase (EC 2.7.1.25), encoded by 1265623.3.2348.peg.
- H2O + Phosphoadenosine phosphosulfate -> 5-adenylyl sulfate(2-) + phosphate in the cytosol. 3, 5-Bisphosphate Nucleotidase (Paps) (EC 3.1.3.7), encoded by WP_001241923.1.
- ATP + Thymidine -> ADP + dTMP + H+ in the cytosol. Thymidine Kinase (ATP:Thymidine) (EC 2.7.1.145, 2.7.1.21), encoded by (WP_000068097.1 or SA46_RS12825) or WP_001173663.1.
- ATP + UMP <-> ADP + UDP in the cytosol. UMP Kinase (EC 2.7.4.14, 2.7.4.22, 2.7.4.4), encoded by (WP_001220237.1 or SA46_RS12775) or (SA46_RS27150 or WP_000046966.1).
- Cytidine + ITP(3-) -> CMP + H+ + IDP(3-) in the cytosol. ITPcytidine 5-phosphotransferase (EC 2.7.4.14), encoded by (SA46_RS14915 or WP_000125007.1) or (WP_000806795.1 or SA46_RS17825).
- ATP + IDP(3-) <-> ADP + ITP(3-) in the cytosol. Nucleoside-Diphosphate Kinase (ATP:IDP) (EC 2.7.4.6), encoded by SA46_RS27710 or WP_000963846.1.

Genes: WP_000589380.1, SA46_RS18320, 1265623.3.1288_17.peg, SA46_RS12775, WP_001220237.1, WP_000281716.1, SA46_RS24655, SA46_RS22150, WP_001270913.1, SA46_RS19940, SA46_RS21255, 1265623.3.2348.peg, 1265623.3.2484.peg, WP_000428200.1, SA46_RS16780, SA46_RS07950, SA46_RS18325, WP_001241923.1, SA46_RS21265, SA46_RS17670, SA46_RS09360, WP_000207646.1, SA46_RS20660, WP_000132082.1, WP_000806795.1, SA46_RS17825, SA46_RS14915, WP_000125007.1, WP_000565565.1, SA46_RS19275, SA46_RS20665, WP_001234783.1, WP_000046966.1, SA46_RS27150, SA46_RS15935, WP_000535396.1, SA46_RS12825, WP_000068097.1, WP_001173663.1, SA46_RS11220, WP_001119748.1, WP_000224864.1, 1265623.3.2879.peg, 1265623.3.2632_17.peg, SA46_RS10830, SA46_RS12760, WP_001089447.1, SA46_RS22045, 1265623.3.2633_19.peg, SA46_RS27710, WP_000963846.1, 1265623.3.4566_16.peg, SA46_RS12745, SA46_RS10915, SA46_RS19650, SA46_RS17725, SA46_RS27140, SA46_RS24600, SA46_RS14770, SA46_RS08610, SA46_RS08615, SA46_RS08605, SA46_RS14775, SA46_RS18560, 1265623.3.2349_9.peg, 1265623.3.2350_10.peg, 1265623.3.12_20.peg, SA46_RS16395